Ubiquinone and other terpenoid-quinone biosynthesis in Methanosarcina mazei Tuc01
Subsystem of Path2Models BMID000000142547, a genome-scale metabolic model of Methanosarcina mazei Tuc01. It holds 7 reactions and 7 genes.
The model assigns no subsystems; reactions are grouped by the KEGG pathway of their KEGG reaction, so a group may be only a fragment of its pathway. Arrows are two-way because the pipeline did not curate directions.

reaction | equation | compartment | EC | gene rule | PMID
4-hydroxy-3-polyprenylbenzoate carboxy-lyase | H(+) + 4-Hydroxy-3-polyprenylbenzoate <=> CO(2) + 2-Polyprenylphenol | intracellular | 4.1.1.- | MMTUC01_RS09030 [MmTuc01_1945] | -
3-octaprenyl-4-hydroxybenzoate carboxy-lyase | H(+) + 4-hydroxy-3-octaprenylbenzoate <=> CO(2) + 2-octaprenylphenol | intracellular | 4.1.1.- | MMTUC01_RS09030 [MmTuc01_1945] | -
NADH:menaquinone oxidoreductase | H(+) + NADH(2-) + Menaquinone <=> NAD(+) + Menaquinol | intracellular | 1.6.5.2 | MMTUC01_RS07600 [MmTuc01_1646] | -
NADH:phylloquinone oxidoreductase | H(+) + NADH(2-) + Phylloquinone <=> phyllohydroquinone + NAD(+) | intracellular | 1.6.5.2 | MMTUC01_RS07600 [MmTuc01_1646] | -
L-tyrosine:2-oxoglutarate aminotransferase | 2-oxoglutarate + L-tyrosine zwitterion <=> 3-(4-hydroxyphenyl)pyruvate + L-glutamate | intracellular | 2.6.1.1, 2.6.1.5, 2.6.1.57, 2.6.1.9 | MMTUC01_RS01195 [MmTuc01_0250] or MMTUC01_RS11235 [MmTuc01_2420] or hisC [MmTuc01_1463] | -
Polyisopentenylpyrolinate:4-hydroxybenzoate nonaprenyltransferase | H(+) + diphosphate(3-) + 4-Hydroxy-3-polyprenylbenzoate <=> 4-hydroxybenzoate + all-trans-Polyprenyl diphosphate | intracellular | 2.5.1.-, 2.5.1.39 | MMTUC01_RS05280 [MmTuc01_1141] or MMTUC01_RS09940 [MmTuc01_2144] | -
all-trans-octaprenyl-diphosphate:4-hydroxybenzoate 3-octaprenyltransferase | 4-hydroxybenzoate + all-trans-Octaprenyl diphosphate <=> diphosphate(3-) + 4-hydroxy-3-octaprenylbenzoate | intracellular | 2.5.1.-, 2.5.1.39 | MMTUC01_RS05280 [MmTuc01_1141] or MMTUC01_RS09940 [MmTuc01_2144] | -